# Sulfur cycle - Curtobacterium aetherium
KEGG pathway cuf01320
Organism: Curtobacterium aetherium (Prokaryotes > Bacteria > Actinomycetota > Curtobacterium)
The steps and any description are KEGG's general ones. This genome's genes are matched to them by orthology.
Only part of this genome's gene assignments is listed here.
Class: Pathway map

[Reactions]
  Hydrogen sulfide => L-Cysteine. O-Acetyl-L-serine + Hydrogen sulfide <=> L-Cysteine + Acetate (R00897, EC 2.5.1.47). Catalysed by cysteine synthase: cysK (KM842_01765).

[Modules complete in this genome]
  Cysteine biosynthesis, serine => cysteine (M00021)
